Model Exported from COBRA Toolbox (emilpaulitz/PCM): MetaCyc:pyrimidine deoxyribonucleotide phosphorylation
Organism: an organism or community that the file does not name
13 reactions and 3 genes.

reaction | equation | compartment | EC | gene rule | PMID
ATP:dTDP phosphotransferase | Adenosine 5-triphosphate + H+, proton + dTDP + 0.0486281 prot_O49203 => Adenosine 5-diphosphate + dTTP | chloroplast | 2.7.4.6 | At4g11010 | -
ATP:dTDP phosphotransferase (reversible) | Adenosine 5-diphosphate + dTTP + 0.00342846 prot_O49203 => Adenosine 5-triphosphate + H+, proton + dTDP | chloroplast | 2.7.4.6 | At4g11010 | -
ATP:dTDP phosphotransferase | Adenosine 5-triphosphate + H+, proton + dTDP + 0.0487018 prot_Q8LAH8 => Adenosine 5-diphosphate + dTTP | chloroplast | 2.7.4.6 | At4g23900 | -
ATP:dTDP phosphotransferase (reversible) | Adenosine 5-diphosphate + dTTP + 0.00343365 prot_Q8LAH8 => Adenosine 5-triphosphate + H+, proton + dTDP | chloroplast | 2.7.4.6 | At4g23900 | -
ATP:dTDP phosphotransferase | Adenosine 5-triphosphate + H+, proton + dTDP + 0.0482804 prot_O64903 => Adenosine 5-diphosphate + dTTP | chloroplast | 2.7.4.6 | At5g63310 | -
ATP:dTDP phosphotransferase (reversible) | Adenosine 5-diphosphate + dTTP + 0.00340394 prot_O64903 => Adenosine 5-triphosphate + H+, proton + dTDP | chloroplast | 2.7.4.6 | At5g63310 | -
ATP:dTMP phosphotransferase | Adenosine 5-triphosphate + H+, proton + dTMP + 0.447201 prot_standard => Adenosine 5-diphosphate + dTDP | chloroplast | 2.7.4.12, 2.7.4.9 | - | -
ATP:dCDP phosphotransferase (reversible) | Adenosine 5-diphosphate + dCTP + 0.00342846 prot_O49203 => Adenosine 5-triphosphate + H+, proton + dCDP | chloroplast | 2.7.4.6 | At4g11010 | -
ATP:dCDP phosphotransferase | Adenosine 5-triphosphate + H+, proton + dCDP + 0.0674371 prot_O49203 => Adenosine 5-diphosphate + dCTP | chloroplast | 2.7.4.6 | At4g11010 | -
ATP:dCDP phosphotransferase (reversible) | Adenosine 5-diphosphate + dCTP + 0.00343365 prot_Q8LAH8 => Adenosine 5-triphosphate + H+, proton + dCDP | chloroplast | 2.7.4.6 | At4g23900 | -
ATP:dCDP phosphotransferase | Adenosine 5-triphosphate + H+, proton + dCDP + 0.0675393 prot_Q8LAH8 => Adenosine 5-diphosphate + dCTP | chloroplast | 2.7.4.6 | At4g23900 | -
ATP:dCDP phosphotransferase (reversible) | Adenosine 5-diphosphate + dCTP + 0.00340394 prot_O64903 => Adenosine 5-triphosphate + H+, proton + dCDP | chloroplast | 2.7.4.6 | At5g63310 | -
ATP:dCDP phosphotransferase | Adenosine 5-triphosphate + H+, proton + dCDP + 0.0669549 prot_O64903 => Adenosine 5-diphosphate + dCTP | chloroplast | 2.7.4.6 | At5g63310 | -

Genes: At4g11010, At4g23900, At5g63310